One subsystem of SRR9274652.asm1 (Gibbons-Lab/2021_microbiome_course_data), a genome-scale metabolic model of an organism or community that the file does not name: 13 reactions and 11 genes.
The model file names no subsystems; reactions are grouped by the subsystem or pathway that their identifiers have in BiGG, VMH, KEGG or MetaCyc, so a group may be only a fragment of its pathway.

1. Phosphoribosylpyrophosphate synthetase, EC 2.7.6.1
   ATP + Alpha-D-Ribose 5-phosphate ⇌ AMP + H+ + 5-Phospho-alpha-D-ribose 1-diphosphate  (cytosol)
   Genes: k141_19_2 or k141_7_91

2. ATP phosphoribosyltransferase, EC 2.4.2.17
   ATP + 5-Phospho-alpha-D-ribose 1-diphosphate → Diphosphate + 1-(5-Phosphoribosyl)-ATP  (cytosol)
   Genes: k141_29_208

3. Phosphoribosyl-ATP pyrophosphatase, EC 3.6.1.31
   H2O + 1-(5-Phosphoribosyl)-ATP → H+ + Diphosphate + 1-(5-Phosphoribosyl)-AMP  (cytosol)
   Genes: k141_28_226 or k141_29_201 or k141_29_207

4. Phosphoribosyl-AMP cyclohydrolase, EC 3.5.4.19
   H2O + 1-(5-Phosphoribosyl)-AMP → 1-(5-Phosphoribosyl)-5-[(5-phosphoribosylamino)methylideneamino]imidazole-4-carboxamide  (cytosol)
   Genes: k141_28_226 or k141_29_201

5. 1-(5-phosphoribosyl)-5-[(5-phosphoribosylamino)methylideneamino)imidazole-4-carboxamide isomerase, EC 5.3.1.16
   1-(5-Phosphoribosyl)-5-[(5-phosphoribosylamino)methylideneamino]imidazole-4-carboxamide ⇌ 5-[(5-phospho-1-deoxyribulos-1-ylamino)methylideneamino]-1-(5-phosphoribosyl)imidazole-4-carboxamide  (cytosol)
   Genes: k141_28_221 or k141_29_200

6. Imidazole-glycerol-3-phosphate synthase, EC 2.4.2.-, 4.1.3.-
   L-Glutamine + 5-[(5-phospho-1-deoxyribulos-1-ylamino)methylideneamino]-1-(5-phosphoribosyl)imidazole-4-carboxamide → 5-Amino-1-(5-Phospho-D-ribosyl)imidazole-4-carboxamide + D-erythro-1-(Imidazol-4-yl)glycerol 3-phosphate + L-Glutamate + H+  (cytosol)
   Genes: k141_29_200 or (k141_28_222 and k141_29_200)

7. Imidazoleglycerol-phosphate dehydratase, EC 4.2.1.19
   D-erythro-1-(Imidazol-4-yl)glycerol 3-phosphate → H2O + 3-(Imidazol-4-yl)-2-oxopropyl phosphate  (cytosol)
   Genes: k141_28_224

8. Histidinol-phosphate transaminase, EC 2.6.1.9
   L-Glutamate + 3-(Imidazol-4-yl)-2-oxopropyl phosphate → 2-Oxoglutarate + L-Histidinol phosphate  (cytosol)
   Genes: k141_28_225

9. Histidinol-phosphatase, EC 3.1.3.15
   H2O + L-Histidinol phosphate → L-Histidinol + Phosphate  (cytosol)
   Genes: k141_28_224

10. Histidinol dehydrogenase, cytosol, EC 1.1.1.23
   H2O + L-Histidinol + 2 NAD+ → 3 H+ + L-Histidine + 2 NADH  (cytosol)
   Genes: k141_28_226

11. Histidinol dehydrogenase, EC 1.1.1.23
   H2O + L-Histidinol + 2 NAD+ → 3 H+ + L-Histidine + 2 NADH  (cytosol)
   Genes: k141_28_226

12. Histidinol dehydrogenase step (Histidinal forming)
   L-Histidinol + NAD+ ⇌ H+ + L-histidinal + NADH  (cytosol)
   Genes: k141_28_226

13. Histidinol dehydrogenase (histidine forming)
   H2O + L-histidinal + NAD+ → 2 H+ + L-Histidine + NADH  (cytosol)
   Genes: k141_28_226

Subsystem: Histidine metabolism